One carbon pool by folate in Ruminococcus sp. 5_1_39BFAA
Subsystem of 457412.0 (lanl/friendlyNets), a genome-scale metabolic model of Ruminococcus sp. 5_1_39BFAA. It holds 10 reactions and 8 genes.
The model file names no subsystems; reactions are grouped by the subsystem or pathway that their identifiers have in BiGG, VMH, KEGG or MetaCyc, so a group may be only a fragment of its pathway.

1. 5-methyltetrahydrofolate:NADP+ oxidoreductase (rxn00910_c0), EC 1.5.1.20
   NADP + 5-Methyltetrahydrofolate <=> NADPH + 5-10-Methylenetetrahydrofolate + H+  (cytosol)
   Genes: EES76591.1

2. 5,10-methylenetetrahydrofolate:NADP+ oxidoreductase (rxn00907_c0), EC 1.5.1.5
   NADP + 5-10-Methylenetetrahydrofolate <=> 5-10-Methenyltetrahydrofolate + NADPH  (cytosol)
   Genes: EES78651.1

3. 5,10-Methenyltetrahydrofolate 5-hydrolase(decyclizing) (rxn01211_c0), EC 3.5.4.9
   H2O + 5-10-Methenyltetrahydrofolate <=> H+ + 10-Formyltetrahydrofolate  (cytosol)
   Genes: EES78651.1

4. 5-Formiminotetrahydrofolate ammonia-lyase (cyclizing) (rxn01654_c0), EC 4.3.1.4
   NH3 + 5-10-Methenyltetrahydrofolate => 5-Formiminotetrahydrofolate + 2 H+  (cytosol)
   Genes: EES78652.1

5. rxn03005 (rxn03005_c0), EC 2.1.2.2
   N-Formyl-GAR + 2 H+ + Tetrahydrofolate <=> GAR + H2O + 5-10-Methenyltetrahydrofolate  (cytosol)
   Genes: EES76944.1

6. S-Aminomethyldihydrolipoylprotein:(6S)-tetrahydrofolate aminomethyltransferase (ammonia-forming) (rxn01652_c0), EC 2.1.2.10
   H2O + 5-10-Methenyltetrahydrofolate <=> H+ + 5-Formyltetrahydrofolate  (cytosol)
   Genes: EES77071.1

7. 5-Formyltetrahydrofolate cyclo-ligase (ADP-forming) (rxn01653_c0), EC 6.3.3.2
   5-Formyltetrahydrofolate + ATP => ADP + Phosphate + 5-10-Methenyltetrahydrofolate  (cytosol)
   Genes: EES78208.1

8. Formate:tetrahydrofolate ligase (ADP-forming) (rxn00690_c0), EC 6.3.4.3
   ATP + Formate + Tetrahydrofolate => ADP + Phosphate + 10-Formyltetrahydrofolate  (cytosol)
   Genes: EES75500.1

9. 5,6,7,8-Tetrahydrofolate:NADP+ oxidoreductase (rxn00686_c0), EC 1.5.1.3
   NADP + Tetrahydrofolate <=> NADPH + H+ + Dihydrofolate  (cytosol)
   Genes: EES77105.1

10. Dihydrofolate:NADP+ oxidoreductase (rxn01602_c0), EC 1.5.1.3
   Dihydrofolate + NADP <=> Folate + NADPH + H+  (cytosol)
   Genes: EES77105.1